One subsystem of Path2Models BMID000000142474, a genome-scale metabolic model of Helicobacter pylori (strain Sat464): 2 reactions and 2 genes.
The model assigns no subsystems; reactions are grouped by the KEGG pathway of their KEGG reaction, so a group may be only a fragment of its pathway. Arrows are two-way because the pipeline did not curate directions.

1. Prephenate:NAD+ oxidoreductase(decarboxylating), EC 1.3.1.12, 1.3.1.43, 1.3.1.52
   prephenate + NAD(+) <-> NADH(2-) + CO(2) + 3-(4-hydroxyphenyl)pyruvate  (intracellular)
   Genes: HPSAT_06695

2. L-tyrosine:2-oxoglutarate aminotransferase, EC 2.6.1.1, 2.6.1.5, 2.6.1.57, 2.6.1.9
   2-oxoglutarate + L-tyrosine zwitterion <-> 3-(4-hydroxyphenyl)pyruvate + L-glutamate  (intracellular)
   Genes: HPSAT_03430

Genes: HPSAT_06695, HPSAT_03430

Subsystem: Novobiocin biosynthesis